MetaCyc:UDP-alpha-D-glucose biosynthesis in an organism or community that the file does not name
Subsystem of Model Exported from COBRA Toolbox (emilpaulitz/PCM), a genome-scale metabolic model of an organism or community that the file does not name. It holds 6 reactions and 2 genes.

reaction | equation | compartment | EC | gene rule | PMID
Phosphoglucomutase | beta-D-glucose 6-phosphate → Glucose 1-phosphate | chloroplast | 5.4.2.2 | ATJea_5G50700 | -
Phosphoglucomutase (reversible) | Glucose 1-phosphate → beta-D-glucose 6-phosphate | chloroplast | 5.4.2.2 | ATJea_5G50700 | -
alpha-D-glucose 1,6-phosphomutase | 2 H+, proton + Glucose 1-phosphate → D-Glucose 6-phosphate | chloroplast | 5.4.2.2 | ATJea_5G50700 | -
alpha-D-glucose 1,6-phosphomutase (reversible) | D-Glucose 6-phosphate → 2 H+, proton + Glucose 1-phosphate | chloroplast | 5.4.2.2 | ATJea_5G50700 | -
UDPG pyrophosphorylase | Uridine triphosphate + H+, proton + Glucose 1-phosphate → Diphosphate, Pyrophosphate + UDP-Glucose | chloroplast | 2.7.7.9 | ATJea_3G51440 | -
UDPG pyrophosphorylase (reversible) | Diphosphate, Pyrophosphate + UDP-Glucose → Uridine triphosphate + H+, proton + Glucose 1-phosphate | chloroplast | 2.7.7.9 | ATJea_3G51440 | -